Base excision repair - Klebsiella pneumoniae KCTC 2242
KEGG pathway kpo03410
Organism: Klebsiella pneumoniae KCTC 2242 (Prokaryotes > Bacteria > Enterobacteria > Klebsiella)
Projected from a reference pathway through KEGG orthologs, so not all of it need apply to this organism.
Only part of this genome's gene assignments is listed here.
Class: Genetic Information Processing > Replication and repair

Base excision repair (BER) is the predominant DNA damage repair pathway for the processing of small base lesions, derived from oxidation and alkylation damages. BER is normally defined as DNA repair initiated by lesion-specific DNA glycosylases and completed by either of the two sub-pathways: short-patch BER where only one nucleotide is replaced and long-patch BER where 2-13 nucleotides are replaced. Each sub-pathway of BER relies on the formation of protein complexes that assemble at the site of the DNA lesion and facilitate repair in a coordinated fashion. This process of complex formation appears to provide an increase in specificity and efficiency to the BER pathway, thereby facilitating the maintenance of genome integrity by preventing the accumulation of highly toxic repair intermediates.

Genes
KPN2242_09220: exonuclease III [K01142; EC 3.1.11.2]
KPN2242_16045: endonuclease IV [K01151; EC 3.1.21.2]
KPN2242_22560: 3-methyl-adenine DNA glycosylase I [K01246; EC 3.2.2.20]
KPN2242_15655: 3-methyl-adenine DNA glycosylase II [K01247; EC 3.2.2.21]
ligA (KPN2242_16850): NAD-dependent DNA ligase LigA [K01972; EC 6.5.1.2]
ligB (KPN2242_23045): NAD-dependent DNA ligase LigB [K01972; EC 6.5.1.2]
KPN2242_23895: DNA polymerase I [K02335; EC 2.7.7.7]
KPN2242_20055: adenine DNA glycosylase [K03575; EC 3.2.2.31]
KPN2242_17585: uracil-DNA glycosylase [K03648; EC 3.2.2.27]
KPN2242_20470: G/U mismatch-specific DNA glycosylase [K03649; EC 3.2.2.28]
KPN2242_06475: endonuclease VIII [K05522; EC 3.2.2.-, 4.2.99.18]
KPN2242_22945: formamidopyrimidine/5-formyluracil/5-hydroxymethyluracil DNA glycosylase [K10563; EC 3.2.2.23, 4.2.99.18]
KPN2242_12780: endonuclease III [K10773; EC 3.2.2.-, 4.2.99.18]
